Escherichia coli str. K-12 substr. MG1655 merged with RP_model_1_1 (brsynth/rptools): seed:Mannose Metabolism
Organism: Escherichia coli K-12
4 reactions and 3 genes.
The model file names no subsystems; reactions are grouped by the subsystem or pathway that their identifiers have in BiGG, VMH, KEGG or MetaCyc, so a group may be only a fragment of its pathway.

1. R8C4C5B3C, EC 5.3.1.8, 5.3.1.9
   D-fructose 6-phosphate ⇌ aldehydo-D-mannose 6-phosphate  (cytoplasm)
   Genes: MANA_ECOLI

2. R7BC8D602, EC 5.4.2.2, 5.4.2.8
   aldehydo-D-mannose 6-phosphate ⇌ D-mannose 1-phosphate  (cytoplasm)
   Genes: MANB_ECOLI

3. R1158A76F, EC 2.7.7.22, 2.7.7.69
   H(+) + GDP + D-mannose 1-phosphate → GDP-alpha-D-mannose + phosphate  (cytoplasm)
   Genes: MANC_ECOLI

4. RF21A99CA, EC 2.7.1.1, 2.7.1.2, 2.7.1.4, 2.7.1.55, 2.7.1.60, 2.7.1.7
   D-mannose + ATP → H(+) + aldehydo-D-mannose 6-phosphate + ADP  (cytoplasm)